One subsystem of SRR9220275.asm1 (Gibbons-Lab/2021_microbiome_course_data), a genome-scale metabolic model of an organism or community that the file does not name: 3 reactions and 1 gene.
The model file names no subsystems; reactions are grouped by the subsystem or pathway that their identifiers have in BiGG, VMH, KEGG or MetaCyc, so a group may be only a fragment of its pathway.

1. 2 succinyl 6 hydroxy 2 4 cyclohexadiene 1 carboxylate synthase, EC 2.2.1.9, 2.5.1.64, 4.1.1.71, 4.1.3.-, 4.2.99.20
   2-Oxoglutarate + H+ + Isochorismate <=> 2-Succinyl-6-hydroxy-2,4-cyclohexadiene-1-carboxylate + CO2 + Pyruvate  (cytosol)
   Genes: k141_83_135

2. R05611
   All-trans-Heptaprenyl diphosphate + Isopentenyl diphosphate => All-trans-Octaprenyl diphosphate + Diphosphate  (cytosol)

3. AMMQLT8_2
   2-Demethylmenaquinol 8 + S-Adenosyl-L-methionine => S-Adenosyl-L-homocysteine + 3 H+ + Menaquinone 8  (cytosol)

Subsystem: Ubiquinone and other terpenoid-quinone biosynthesis